One subsystem of modelPP_Insulin (edkerk/pcSecYeastSpecies), a genome-scale metabolic model of Komagataella phaffii GS115: 32 reactions.
The model file names no subsystems; reactions are grouped by the subsystem or pathway that their identifiers have in BiGG, VMH, KEGG or MetaCyc, so a group may be only a fragment of its pathway.

- ATP [cytoplasm] <=> ATP [nucleus]. ATP transport into nucleus, no gene assigned.
- dUDP [cytoplasm] <=> dUDP [nucleus]. DUDP nuclear transport, no gene assigned.
- 1D-myo-Inositol 1,3,4,5,6-pentakisphosphate [cytoplasm] <=> 1D-myo-Inositol 1,3,4,5,6-pentakisphosphate [nucleus]. MI13456Ptn nuclear transport, no gene assigned.
- Deamino-NAD+ [cytoplasm] <=> Deamino-NAD+ [nucleus]. deamido-NAD nuclear transport, no gene assigned.
- Acetyl-CoA [cytoplasm] <=> Acetyl-CoA [nucleus]. acetyl-CoA transport, nuclear, no gene assigned.
- H+ [cytoplasm] + 2-Oxoglutarate [cytoplasm] <=> H+ [nucleus] + 2-Oxoglutarate [nucleus]. 2-oxoglutarate nuclear transport via proton symport, no gene assigned.
- Carbamoyl phosphate [cytoplasm] <=> Carbamoyl phosphate [nucleus]. carbamoyl phosphate nuclear transport via diffusion, no gene assigned.
- CDP [cytoplasm] <=> CDP [nucleus]. CDP nuclear transport, no gene assigned.
- CoA [cytoplasm] <=> CoA [nucleus]. coenzyme A transport, nuclear, no gene assigned.
- dADP [cytoplasm] <=> dADP [nucleus]. DADP nuclear transport, no gene assigned.
- dCDP [cytoplasm] <=> dCDP [nucleus]. dCDP nuclear transport, no gene assigned.
- dGDP [cytoplasm] <=> dGDP [nucleus]. dGDP nuclear transport, no gene assigned.
- dUMP [cytoplasm] <=> dUMP [nucleus]. dUMP nuclear transport, no gene assigned.
- Formate [mitochondrion] => Formate [cytoplasm]. Formate transport, nuclear, no gene assigned.
- GDP [cytoplasm] <=> GDP [nucleus]. GDP nuclear transport, no gene assigned.
- H+ [cytoplasm] + L-Glutamine [cytoplasm] <=> H+ [nucleus] + L-Glutamine [nucleus]. glutamine nuclear transport via proton symport, no gene assigned.
- H+ [cytoplasm] + L-Glutamate [cytoplasm] <=> H+ [nucleus] + L-Glutamate [nucleus]. glutamate nuclear transport via proton symport, no gene assigned.
- H2O2 [cytoplasm] <=> H2O2 [nucleus]. hydrogen peroxide nuclear transport, no gene assigned.
- myo-Inositol hexakisphosphate [cytoplasm] <=> myo-Inositol hexakisphosphate [nucleus]. inositol hexakisphosphate nuclear transport (diffusion), no gene assigned.
- NAD+ [nucleus] <=> NAD+ [cytoplasm]. NAD transport, nuclear through pores, no gene assigned.
- Ammonium [cytoplasm] <=> Ammonium [nucleus]. ammonia nuclear transport, no gene assigned.
- H+ [cytoplasm] + Phosphate [cytoplasm] <=> H+ [nucleus] + Phosphate [nucleus]. phosphate nuclear transport via proton symport, no gene assigned.
- phosphatidyl-1D-myo-inositol, yeast-specific [cytoplasm] <=> phosphatidyl-1D-myo-inositol, yeast-specific [nucleus]. phosphatidyl-1D-myo-insoitol nuclear transport, yeast-specific, no gene assigned.
- UMP [cytoplasm] <=> UMP [nucleus]. UMP nuclear transport, no gene assigned.
- AMP [nucleus] <=> AMP [cytoplasm]. AMP transport via diffusion (cytosol to nucleus), no gene assigned.
- 1D-myo-Inositol 1,4,5-trisphosphate [cytoplasm] <=> 1D-myo-Inositol 1,4,5-trisphosphate [nucleus]. 1D-myo-Inositol 1,4,5-phosphate transport into nucleus, no gene assigned.
- N-Carbamoyl-L-aspartate [nucleus] <=> N-Carbamoyl-L-aspartate [cytoplasm]. N-carbomoyl-L-aspartate transport, diffusion, no gene assigned.
- CO2 [nucleus] <=> CO2 [cytoplasm]. CO2 nuclear transport via diffusion, no gene assigned.
- H2O [nucleus] <=> H2O [cytoplasm]. H2O transport, nuclear, no gene assigned.
- Bicarbonate [cytoplasm] <=> Bicarbonate [nucleus]. bicarbonate nuclear transport via diffusion, no gene assigned.
- L-Aspartate [nucleus] <=> L-Aspartate [cytoplasm]. L-aspartate nuclear transport via diffusion, no gene assigned.
- H+ [cytoplasm] + L-Aspartate [cytoplasm] <=> H+ [nucleus] + L-Aspartate [nucleus]. aspartate nuclear transport via proton symport, no gene assigned.

Subsystem: Transport, Nuclear